# Novobiocin biosynthesis - Lysinibacillus sp. OF-1
KEGG pathway lyo00401
Organism: Lysinibacillus sp. OF-1 (Prokaryotes > Bacteria > Bacilli > Lysinibacillus)
The steps and any description are KEGG's general ones. This genome's genes are matched to them by orthology.
Only part of this genome's gene assignments is listed here.
Class: Metabolism > Biosynthesis of other secondary metabolites

Reactions
L-Tyrosine <=> 3-(4-Hydroxyphenyl)pyruvate. L-Tyrosine + 2-Oxoglutarate <=> 3-(4-Hydroxyphenyl)pyruvate + L-Glutamate (R00734, EC 2.6.1.9). Catalysed by histidinol-phosphate aminotransferase: hisC (NV349_07205).
